Cardiolipin Biosynthesis CL(8:0/11:0/16:0/22:0) (SMP0667600)

Organism: Rattus norvegicus
Category: Metabolite Pathway / Metabolic
Propagated by homology from SMP0226677

Description
Cardiolipin (CL) is an important component of the inner mitochondrial membrane where it constitutes about 20% of the total lipid composition. It is essential for the optimal function of numerous enzymes that are involved in mitochondrial energy metabolism (Wikipedia). Cardiolipin biosynthesis occurs mainly in the mitochondria, but there also exists an alternative synthesis route for CDP-diacylglycerol that takes place in the endoplasmic reticulum. This second route may supplement this pathway. All membrane-localized enzymes are coloured dark green in the image. First, dihydroxyacetone phosphate (or glycerone phosphate) from glycolysis is used by the cytosolic enzyme glycerol-3-phosphate dehydrogenase [NAD(+)] to synthesize sn-glycerol 3-phosphate. Second, the mitochondrial outer membrane enzyme glycerol-3-phosphate acyltransferase esterifies an acyl-group to the sn-1 position of sn-glycerol 3-phosphate to form 1-acyl-sn-glycerol 3-phosphate (lysophosphatidic acid or LPA). Third, the enzyme 1-acyl-sn-glycerol-3-phosphate acyltransferase converts LPA into phosphatidic acid (PA or 1,2-diacyl-sn-glycerol 3-phosphate) by esterifying an acyl-group to the sn-2 position of the glycerol backbone. PA is then transferred to the inner mitochondrial membrane to continue cardiolipin synthesis. Fourth, magnesium-dependent phosphatidate cytidylyltransferase catalyzes the conversion of PA into CDP-diacylglycerol. Fifth, CDP-diacylglycerol--glycerol-3-phosphate 3-phosphatidyltransferase synthesizes phosphatidylglycerophosphate (PGP). Sixth, phosphatidylglycerophosphatase and protein-tyrosine phosphatase dephosphorylates PGP to form phosphatidylglycerol (PG). Last, cardiolipin synthase catalyzes the synthesis of cardiolipin by transferring a phosphatidyl group from a second CDP-diacylglycerol to PG. It requires a divalent metal cation cofactor.

References
PMID 15057822, PMID 22673903, PMID 15489334, PMID 15632090